E_lenta (behzadk/ParaGEM): Transport, extracellular
Organism: an organism or community that the file does not name
31 reactions and 19 genes.
The model file names no subsystems; reactions are grouped by the subsystem or pathway that their identifiers have in BiGG, VMH, KEGG or MetaCyc, so a group may be only a fragment of its pathway.

1. Acetaldehyde reversible transport
   Acetaldehyde [extracellular space] <=> Acetaldehyde [cytosol]
   Genes: none (spontaneous)

2. N-acetylneuraminate proton symport
   N-Acetylneuraminate [extracellular space] + H+ [extracellular space] => N-Acetylneuraminate [cytosol] + H+ [cytosol]
   Genes: ACV54140_1

3. L alanine reversible transport via proton symport
   L-Alanine [extracellular space] + H+ [extracellular space] <=> L-Alanine [cytosol] + H+ [cytosol]
   Genes: ACV54988_1 or ACV55046_1

4. Alanine-Sodium symporter
   L-Alanine [extracellular space] + Sodium [extracellular space] => L-Alanine [cytosol] + Sodium [cytosol]
   Genes: ACV54103_1 or ACV54988_1

5. Choline transport via proton symport
   Choline [extracellular space] + H+ [extracellular space] <=> Choline [cytosol] + H+ [cytosol]

6. CO2 transporter via diffusion
   CO2 [extracellular space] <=> CO2 [cytosol]
   Genes: none (spontaneous)

7. M-diaminopimelic acid ABC transport
   ATP [cytosol] + H2O [cytosol] + Meso-2,6-Diaminoheptanedioate [extracellular space] => Meso-2,6-Diaminoheptanedioate [cytosol] + ADP [cytosol] + H+ [cytosol] + Phosphate [cytosol]

8. D lactate transport via proton symport
   H+ [extracellular space] + D-Lactate [extracellular space] <=> H+ [cytosol] + D-Lactate [cytosol]

9. Ethanolamine transport via diffusion  extracellular
   Ethanolamine [extracellular space] <=> Ethanolamine [cytosol]

10. Formate transport via diffusion
   Formate [extracellular space] <=> Formate [cytosol]
   Genes: ACV55657_1

11. Glycolate transport via proton symport, reversible
   Glycolate [extracellular space] + H+ [extracellular space] <=> Glycolate [cytosol] + H+ [cytosol]

12. Glycine reversible transport via proton symport
   Glycine [extracellular space] + H+ [extracellular space] <=> Glycine [cytosol] + H+ [cytosol]
   Genes: ACV54988_1

13. Guanine reversible transport via proton symport
   Guanine [extracellular space] + H+ [extracellular space] => Guanine [cytosol] + H+ [cytosol]
   Genes: ACV56477_1

14. H2O transport via diffusion
   H2O [extracellular space] <=> H2O [cytosol]
   Genes: none (spontaneous)

15. H2St
   Hydrogen sulfide [extracellular space] <=> Hydrogen sulfide [cytosol]
   Genes: none (spontaneous)

16. Hypoxanthine reversible transport via proton symport
   H+ [extracellular space] + Hypoxanthine [extracellular space] => H+ [cytosol] + Hypoxanthine [cytosol]
   Genes: ACV56477_1

17. Indole transport via proton symport, reversible
   H+ [extracellular space] + Indole [extracellular space] <=> H+ [cytosol] + Indole [cytosol]

18. Potassium reversible transport  via proton symport
   H+ [extracellular space] + Potassium [extracellular space] => H+ [cytosol] + Potassium [cytosol]
   Genes: ACV55359_1

19. Lactose transport via proton symport
   H+ [extracellular space] + Lactose [extracellular space] <=> H+ [cytosol] + Lactose [cytosol]

20. Nicotinic acid transport
   Nicotinate [extracellular space] => Nicotinate [cytosol]

21. Sodium proton antiporter  HNA is 11
   Sodium [cytosol] + H+ [extracellular space] => H+ [cytosol] + Sodium [extracellular space]
   Genes: ACV54737_1 or ACV55359_1 or ACV55864_1 or ACV55907_1 or ACV56720_1

22. Ammonia reversible transport
   Ammonium [extracellular space] <=> Ammonium [cytosol]
   Genes: ACV56481_1 (can also be spontaneous)

23. Phosphate reversible transport via symport
   H+ [extracellular space] + Phosphate [extracellular space] <=> H+ [cytosol] + Phosphate [cytosol]
   Genes: ACV56665_1

24. Pantothenate sodium symporter
   Sodium [extracellular space] + (R)-Pantothenate [extracellular space] <=> Sodium [cytosol] + (R)-Pantothenate [cytosol]
   Genes: ACV55865_1

25. L proline reversible transport via proton symport
   H+ [extracellular space] + L-Proline [extracellular space] <=> H+ [cytosol] + L-Proline [cytosol]
   Genes: ACV54062_1 or ACV54140_1 or ACV56100_1

26. Na+/Proline-L symporter
   Sodium [extracellular space] + L-Proline [extracellular space] => Sodium [cytosol] + L-Proline [cytosol]
   Genes: ACV54062_1 or ACV56100_1

27. L-serine via sodium symport
   Sodium [extracellular space] + L-Serine [extracellular space] => Sodium [cytosol] + L-Serine [cytosol]
   Genes: ACV55896_1

28. Spermidine transport out via proton antiport
   Spermidine [cytosol] + H+ [extracellular space] => H+ [cytosol] + Spermidine [extracellular space]
   Genes: ACV56762_1

29. L-threonine  via sodium symport
   Sodium [extracellular space] + L-Threonine [extracellular space] => Sodium [cytosol] + L-Threonine [cytosol]
   Genes: ACV55896_1

30. Uracil transport via facilated diffusion
   Uracil [extracellular space] <=> Uracil [cytosol]
   Genes: ACV56285_1

31. Succinate transport via proton symport
   H+ [extracellular space] + Succinate [extracellular space] <=> H+ [cytosol] + Succinate [cytosol]